One subsystem of Gut microbiome atlas model msp_1981, a genome-scale metabolic model of Prevotella sp. UBA7263 & UBA7283 & RUG423 & RUG136 & RUG144 (metagenomic species pangenome msp_1981): 20 reactions.
The model file names no subsystems; reactions are grouped by the subsystem or pathway that their identifiers have in BiGG, VMH, KEGG or MetaCyc, so a group may be only a fragment of its pathway.

1. serine O-acetyltransferase, EC 2.3.1.30
   Acetyl-CoA + L-Serine → CoA + O-Acetyl-L-serine  (cytosol)

2. O3-Acetyl-L-serine acetate-lyase (adding hydrogen sulfide), EC 2.5.1.47, 2.5.1.65, 4.2.99.8
   H2S + O-Acetyl-L-serine → Acetate + H+ + L-Cysteine  (cytosol)

3. L-Cysteine L-homocysteine-lyase (deaminating), EC 4.1.99.1, 4.4.1.1, 4.4.1.8
   H2O + L-Cysteine → NH3 + Pyruvate + H2S  (cytosol)

4. L-Cystine Lysteine-lyase (deaminating), EC 4.4.1.1, 4.4.1.8
   H2O + L-Cystine ⇌ NH3 + Pyruvate + Thiocysteine  (cytosol)

5. O-Acetyl-L-homoserine acetate-lyase (adding methanethiol), EC 2.5.1.49, 4.2.99.8, 4.2.99.10
   H2S + O-Acetyl-L-homoserine → Acetate + H+ + Homocysteine  (cytosol)

6. S-Adenosyl-L-homocysteine hydrolase, EC 3.3.1.1
   Adenosine + Homocysteine → H2O + S-Adenosyl-homocysteine  (cytosol)

7. S-Adenosyl-L-homocysteine homocysteinylribohydrolase, EC 3.2.2.9
   H2O + S-Adenosyl-homocysteine ⇌ Adenine + S-Ribosylhomocysteine  (cytosol)

8. Methylthioadenosine methylthioribohydrolase, EC 3.2.2.16, 3.2.2.9
   H2O + 5-Methylthioadenosine ⇌ Adenine + 5-Methylthio-D-ribose  (cytosol)

9. S-Adenosyl-L-methionine:L-homocysteine S-methyltransferase, EC 2.1.1.10
   S-Adenosyl-L-methionine + Homocysteine → S-Adenosyl-homocysteine + L-Methionine + H+  (cytosol)

10. ATP:L-methione S-adenosyltransferase, EC 2.5.1.6
   H2O + ATP + L-Methionine ⇌ Phosphate + PPi + S-Adenosyl-L-methionine  (cytosol)

11. 5-Methyltetrahydrofolate:L-homocysteine S-methyltransferase, EC 2.1.1.13, 2.1.1.14
   5-Methyltetrahydrofolate + Homocysteine → L-Methionine + Tetrahydrofolate  (cytosol)

12. L-Cysteine:2-oxoglutarate aminotransferase, EC 2.6.1.3, 2.6.1.1
   2-Oxoglutarate + L-Cysteine ⇌ L-Glutamate + Mercaptopyruvate  (cytosol)

13. L-Cysteate:2-oxoglutarate aminotransferase, EC 2.6.1.1
   2-Oxoglutarate + L-Cysteate ⇌ L-Glutamate + 3-Sulfopyruvate  (cytosol)

14. 3-Sulfino-L-alanine:2-oxoglutarate aminotransferase, EC 2.6.1.1
   L-Glutamate + 3-Sulfinopyruvate → 2-Oxoglutarate + 3-Sulfinoalanine  (cytosol)

15. L-Serine hydro-lyase (deaminating), EC 4.3.1.17
   L-Serine ⇌ H2O + Dehydroalanine  (cytosol)

16. Acetyl-CoA:L-homoserine O-acetyltransferase, EC 2.3.1.31
   Acetyl-CoA + L-Homoserine → CoA + O-Acetyl-L-homoserine  (cytosol)

17. O-Acetyl-L-homoserine acetate-lyase (adding methanethiol), EC 2.5.1.49
   H2S2O3 + O-Acetyl-L-homoserine + trdrd → Acetate + Sulfite + Homocysteine + trdox  (cytosol)

18. Succinyl-CoA:L-homoserine O-succinyltransferase, EC 2.3.1.46
   Succinyl-CoA + L-Homoserine → CoA + O-Succinyl-L-homoserine  (cytosol)

19. S-Adenosylmethioninamine:putrescine 3-aminopropyltransferase, EC 2.5.1.16
   Putrescine + S-Adenosylmethioninamine → H+ + 5-Methylthioadenosine + Spermidine  (cytosol)

20. S-Adenosylmethioninamine:putrescine 3-aminopropyltransferase, EC 2.5.1.16, 2.5.1.22
   Spermidine + S-Adenosylmethioninamine → H+ + 5-Methylthioadenosine + Spermine  (cytosol)

Subsystem: Cysteine and methionine metabolism